putrescine degradation I in an organism or community that the file does not name
Subsystem of MGYG000315127.gff (ParkinsonLab/ChickenGIT_modeling), a genome-scale metabolic model of an organism or community that the file does not name. It holds 3 reactions and 1 gene.

- 2 H+ + NADH + beta-Alanine ⇌ H2O + NAD + 3-Aminopropanal in the cytosol. 3-aminopropanal:NAD+ oxidoreductase (EC 1.2.1.19, 1.5.1.35), encoded by MGYG000315127_13_36940_38364.
- H2O + NAD + 4-Aminobutanal → 2 H+ + NADH + GABA in the cytosol. 4-aminobutanal:NAD+ 1-oxidoreductase (EC 1.2.1.19, 1.5.1.35), encoded by MGYG000315127_13_36940_38364.
- 2 H2O + NAD + 1-Pyrroline → 2 H+ + NADH + GABA in the cytosol. 1-pyrroline dehydrogenase (EC 1.2.1.19, 1.5.1.35), encoded by MGYG000315127_13_36940_38364.